Pathway: Metabolic pathways - Listeria monocytogenes F2365 (serotype 4b) (part 6 of 6)
KEGG pathway lmf01100
Organism: Listeria monocytogenes F2365 (serotype 4b) (Prokaryotes > Bacteria > Bacilli > Listeria)
Projected from a reference pathway through KEGG orthologs, so not all of it need apply to this organism.

## Further reactions
  D-Tagatose 6-phosphate <=> D-Tagatose 1,6-bisphosphate. D-Tagatose 6-phosphate + ATP <=> D-Tagatose 1,6-bisphosphate + ADP (R03236, EC 2.7.1.11). Catalysed by 6-phosphofructokinase 1: pfk.
  D-Tagatose 1,6-bisphosphate <=> D-Glyceraldehyde 3-phosphate. D-Tagatose 1,6-bisphosphate <=> Glycerone phosphate + D-Glyceraldehyde 3-phosphate (R01069, EC 4.1.2.40). Catalysed by tagatose 1,6-diphosphate aldolase: LMOf2365_0568.
  D-Tagatose 6-phosphate <=> D-Tagatose 1,6-bisphosphate. CTP + D-Tagatose 6-phosphate <=> CDP + D-Tagatose 1,6-bisphosphate (R03237, EC 2.7.1.11). Catalysed by 6-phosphofructokinase 1: pfk.
  D-Tagatose 6-phosphate <=> D-Tagatose 1,6-bisphosphate. UTP + D-Tagatose 6-phosphate <=> UDP + D-Tagatose 1,6-bisphosphate (R03238, EC 2.7.1.11). Catalysed by 6-phosphofructokinase 1: pfk.
  D-Tagatose 6-phosphate <=> D-Tagatose 1,6-bisphosphate. ITP + D-Tagatose 6-phosphate <=> IDP + D-Tagatose 1,6-bisphosphate (R03239, EC 2.7.1.11). Catalysed by 6-phosphofructokinase 1: pfk.
  myo-Inositol 4-phosphate <=> myo-Inositol. myo-Inositol 4-phosphate + H2O <=> myo-Inositol + Orthophosphate (R01186, EC 3.1.3.25). Catalysed by myo-inositol-1(or 4)-monophosphatase: LMOf2365_1083.
  Glycerone <=> Glycerone phosphate. Phosphoenolpyruvate + Glycerone <=> Pyruvate + Glycerone phosphate (R01012, EC 2.7.1.121). Catalysed by phosphoenolpyruvate---glycerone phosphotransferase subunit DhaK: LMOf2365_0368, LMOf2365_2674; phosphoenolpyruvate---glycerone phosphotransferase subunit DhaL: LMOf2365_0367, LMOf2365_2675; phosphoenolpyruvate---glycerone phosphotransferase subunit DhaM: LMOf2365_0371, LMOf2365_2676.
  Glycerone <=> Glycerol. Glycerol + NAD+ <=> Glycerone + NADH + H+ (R01034, EC 1.1.1.6). Catalysed by glycerol dehydrogenase: LMOf2365_0364.
  Agmatine <=> N-Carbamoylputrescine. Agmatine + H2O <=> N-Carbamoylputrescine + Ammonia (R01416, EC 3.5.3.12). Catalysed by agmatine deiminase: LMOf2365_0047, LMOf2365_0049.
  Putrescine <=> N-Acetylputrescine. Acetyl-CoA + Putrescine <=> CoA + N-Acetylputrescine (R01154, EC 2.3.1.57). Catalysed by diamine N-acetyltransferase: speG (LMOf2365_0009), LMOf2365_2374.
  3,4-Dihydroxymandelaldehyde <=> 3,4-Dihydroxyphenylethyleneglycol. 3,4-Dihydroxyphenylethyleneglycol + NAD+ <=> 3,4-Dihydroxymandelaldehyde + NADH + H+ (R04880, EC 1.1.1.1). Catalysed by acetaldehyde dehydrogenase / alcohol dehydrogenase: adhE.
  Creatinine <=> Creatine. Creatinine + H2O <=> Creatine (R01884, EC 3.5.2.10). Catalysed by creatinine amidohydrolase: LMOf2365_2619.
  3'-Phosphoadenylyl sulfate <=> Adenylyl sulfate. 3'-Phosphoadenylyl sulfate + H2O <=> Adenylyl sulfate + Orthophosphate (R00508, EC 3.1.3.7). Catalysed by bifunctional oligoribonuclease and PAP phosphatase NrnA: LMOf2365_1597.
  Galactitol <=> Galactitol 1-phosphate. Galactitol + Protein N(pi)-phospho-L-histidine <=> Galactitol 1-phosphate + Protein histidine (R05570, EC 2.7.1.200). Catalysed by galactitol PTS system EIIA component: LMOf2365_0532, LMOf2365_2130, LMOf2365_2647; galactitol PTS system EIIB component: LMOf2365_0536, LMOf2365_2129, LMOf2365_2646; galactitol PTS system EIIC component: LMOf2365_0537, LMOf2365_2128, LMOf2365_2645.
  sn-Glycerol 3-phosphate <=> Glycerone phosphate. sn-Glycerol 3-phosphate + NAD+ <=> Glycerone phosphate + NADH + H+ (R00842, EC 1.1.1.94). Catalysed by glycerol-3-phosphate dehydrogenase (NAD(P)+): gpsA (LMOf2365_1965).
  sn-Glycerol 3-phosphate <=> Glycerone phosphate. sn-Glycerol 3-phosphate + NADP+ <=> Glycerone phosphate + NADPH + H+ (R00844, EC 1.1.1.94). Catalysed by glycerol-3-phosphate dehydrogenase (NAD(P)+): gpsA.
  sn-Glycerol 3-phosphate <=> Glycerol. ATP + Glycerol <=> ADP + sn-Glycerol 3-phosphate (R00847, EC 2.7.1.30). Catalysed by glycerol kinase: glpK-1 (LMOf2365_1055), glpK-2 (LMOf2365_1557).
  sn-Glycerol 3-phosphate <=> Glycerone phosphate. sn-Glycerol 3-phosphate + FAD <=> Glycerone phosphate + FADH2 (R00848, EC 1.1.5.3). Catalysed by glycerol-3-phosphate dehydrogenase: glpD (LMOf2365_1310).
  sn-Glycerol 3-phosphate <=> 1-Acyl-sn-glycerol 3-phosphate. Acyl phosphate + sn-Glycerol 3-phosphate <=> 1-Acyl-sn-glycerol 3-phosphate + Orthophosphate (R12241, EC 2.3.1.275). Catalysed by acyl phosphate:glycerol-3-phosphate acyltransferase: LMOf2365_1302.
  1,2-Diacyl-sn-glycerol <=> Phosphatidate. ATP + 1,2-Diacyl-sn-glycerol <=> ADP + Phosphatidate (R02240, EC 2.7.1.107). Catalysed by diacylglycerol kinase (ATP): LMOf2365_1778.
  Diglucosyldiacylglycerol <=> Glycerophosphoglycoglycerolipid. Phosphatidylglycerol + Diglucosyldiacylglycerol <=> 1,2-Diacyl-sn-glycerol + Glycerophosphoglycoglycerolipid (R05081, EC 2.7.8.20). Catalysed by lipoteichoic acid synthase: LMOf2365_0948.
  1,2-Diacyl-sn-glycerol <=> 1,2-Diacyl-3-alpha-D-glucosyl-sn-glycerol. UDP-glucose + 1,2-Diacyl-sn-glycerol <=> UDP + 1,2-Diacyl-3-alpha-D-glucosyl-sn-glycerol (R10850, EC 2.4.1.337). Catalysed by 1,2-diacylglycerol 3-alpha-glucosyltransferase: LMOf2365_2527.
  alpha-Kojibiosyldiacylglycerol <=> Glycerophosphoglycoglycerolipid. Phosphatidylglycerol + alpha-Kojibiosyldiacylglycerol <=> 1,2-Diacyl-sn-glycerol + Glycerophosphoglycoglycerolipid (R10849, EC 2.7.8.20). Catalysed by lipoteichoic acid synthase: LMOf2365_0948.
  N-Acetyl-D-glucosamine 6-phosphate <=> D-Glucosamine 6-phosphate. N-Acetyl-D-glucosamine 6-phosphate + H2O <=> D-Glucosamine 6-phosphate + Acetate (R02059, EC 3.5.1.25). Catalysed by N-acetylglucosamine-6-phosphate deacetylase: nagA-1 (LMOf2365_0976), nagA-2 (LMOf2365_2141).
  N-Acetyl-D-glucosamine 6-phosphate <=> N-Acetyl-D-mannosamine 6-phosphate (R02087, EC 5.1.3.9). Catalysed by N-acylglucosamine-6-phosphate 2-epimerase: LMOf2365_2789.
  N-Acetyl-D-glucosamine 6-phosphate <=> N-Acetylmuramic acid 6-phosphate. (R)-Lactate + N-Acetyl-D-glucosamine 6-phosphate <=> N-Acetylmuramic acid 6-phosphate + H2O (R08555, EC 4.2.1.126). Catalysed by N-acetylmuramic acid 6-phosphate etherase: LMOf2365_1682.
  Taurocholate <=> Cholic acid. Taurocholate + H2O <=> Cholic acid + Taurine (R02797, EC 3.5.1.24). Catalysed by choloylglycine hydrolase: cbH (LMOf2365_2098).
  Glycocholate <=> Cholic acid. Glycocholate + H2O <=> Cholic acid + Glycine (R05835, EC 3.5.1.24). Catalysed by choloylglycine hydrolase: cbH.
  Ethanolamine <=> Acetaldehyde. Ethanolamine <=> Acetaldehyde + Ammonia (R00749, EC 4.3.1.7). Catalysed by ethanolamine ammonia-lyase large subunit: eutB (LMOf2365_1185); ethanolamine ammonia-lyase small subunit: eutC (LMOf2365_1186); ethanolamine utilization protein EutA: eutA (LMOf2365_1184).
  CDP-diacylglycerol <=> Phosphatidylglycerophosphate. CDP-diacylglycerol + sn-Glycerol 3-phosphate <=> CMP + Phosphatidylglycerophosphate (R01801, EC 2.7.8.5). Catalysed by CDP-diacylglycerol---glycerol-3-phosphate 3-phosphatidyltransferase: pgsA (LMOf2365_1415).
  Cardiolipin <=> Phosphatidylglycerol. 2 Phosphatidylglycerol <=> Cardiolipin + Glycerol (R07390, EC 2.7.8.-). Catalysed by cardiolipin synthase A/B: cls-1 (LMOf2365_0008), cls-2 (LMOf2365_2476).
  D-Glucose 6-phosphate <=> D-Glucose. ATP + D-Glucose <=> ADP + D-Glucose 6-phosphate (R00299, EC 2.7.1.2). Catalysed by glucokinase: glcK.
  D-Glucose 6-phosphate <=> D-Fructose 6-phosphate (R00771, EC 5.3.1.9). Catalysed by glucose-6-phosphate isomerase: pgi.
  D-Ornithine <=> 5-Amino-2-oxopentanoic acid. D-Ornithine + 2-Oxo acid <=> 5-Amino-2-oxopentanoic acid + D-Amino acid (R02459, EC 2.6.1.21). Catalysed by D-alanine transaminase: dat.
  Glutathione disulfide <=> Glutathione. 2 Glutathione + NADP+ <=> Glutathione disulfide + NADPH + H+ (R00115, EC 1.8.1.7). Catalysed by glutathione reductase (NADPH): gor (LMOf2365_0928), LMOf2365_1452.
  Glutathione disulfide <=> Glutathione. Hydrogen peroxide + 2 Glutathione <=> Glutathione disulfide + 2 H2O (R00274, EC 1.11.1.9). Catalysed by glutathione peroxidase: bsaA (LMOf2365_1004).
  L-Fuculose 1-phosphate <=> Glycerone phosphate. L-Fuculose 1-phosphate <=> Glycerone phosphate + (S)-Lactaldehyde (R02262, EC 4.1.2.17). Catalysed by L-fuculose-phosphate aldolase: LMOf2365_2126.
  L-Asparagine <=> L-Aspartate. L-Asparagine + H2O <=> L-Aspartate + Ammonia (R00485, EC 3.5.1.1). Catalysed by L-asparaginase: ansA (LMOf2365_1969).
  L-Asparagine <=> L-Aspartate. ATP + L-Aspartate + L-Glutamine + H2O <=> AMP + Diphosphate + L-Asparagine + L-Glutamate (R00578, EC 6.3.5.4). Catalysed by asparagine synthase (glutamine-hydrolysing): asnB (LMOf2365_1687).
  ITP <=> IMP. ITP + H2O <=> IMP + Diphosphate (R00720, EC 3.6.1.66). Catalysed by XTP/dITP diphosphohydrolase: LMOf2365_1248.
  ITP <=> IDP. ATP + IDP <=> ADP + ITP (R00722, EC 2.7.4.6). Catalysed by nucleoside-diphosphate kinase: ndk.
  Ethanol <=> Acetaldehyde. Ethanol + NAD+ <=> Acetaldehyde + NADH + H+ (R00754, EC 1.1.1.1). Catalysed by acetaldehyde dehydrogenase / alcohol dehydrogenase: adhE.
  D-Sorbitol <=> D-Fructose. D-Sorbitol + NAD+ <=> D-Fructose + NADH + H+ (R00875, EC 1.1.1.14). Catalysed by L-iditol 2-dehydrogenase: LMOf2365_0535, LMOf2365_2643, LMOf2365_2644.
  ADP-ribose <=> D-Ribose 5-phosphate. ADP-ribose + H2O <=> AMP + D-Ribose 5-phosphate (R01054, EC 3.6.1.13, 3.6.1.-). Catalysed by ADP-ribose diphosphatase: LMOf2365_1995.
  Butanal <=> Butanoyl-CoA. Butanal + CoA + NAD+ <=> Butanoyl-CoA + NADH + H+ (R01172, EC 1.2.1.10). Catalysed by acetaldehyde dehydrogenase (acetylating): LMOf2365_1189; acetaldehyde dehydrogenase / alcohol dehydrogenase: adhE.
  Butanoylphosphate <=> Butanoyl-CoA. Butanoyl-CoA + Orthophosphate <=> CoA + Butanoylphosphate (R01174, EC 2.3.1.19). Catalysed by phosphate butyryltransferase: LMOf2365_1386.
  O-Acetyl-L-homoserine <=> L-Homocysteine. O-Acetyl-L-homoserine + Hydrogen sulfide <=> L-Homocysteine + Acetate (R01287, EC 2.5.1.49). Catalysed by O-acetylhomoserine (thiol)-lyase: LMOf2365_0624.
  2-Oxosuccinamate <=> Oxaloacetate. 2-Oxosuccinamate + H2O <=> Oxaloacetate + Ammonia (R00348, EC 3.5.1.3). Catalysed by omega-amidase: LMOf2365_0302.
  Acyl-[acyl-carrier protein] <=> trans-2,3-Dehydroacyl-[acyl-carrier protein]. Acyl-[acyl-carrier protein] + NADP+ <=> trans-2,3-Dehydroacyl-[acyl-carrier protein] + NADPH + H+ (R01404, EC 1.3.1.10, 1.3.1.104). Catalysed by enoyl-[acyl-carrier protein] reductase I: fabI; enoyl-[acyl-carrier protein] reductase III: LMOf2365_1712.
  Cob(I)alamin <=> Cobamide coenzyme. ATP + Cob(I)alamin <=> Triphosphate + Cobamide coenzyme (R01492, EC 2.5.1.154, 2.5.1.17). Catalysed by cob(I)alamin adenosyltransferase: LMOf2365_1218; ethanolamine utilization cobalamin adenosyltransferase: LMOf2365_1191.
  Deoxycytidine <=> dCMP. dCMP + H2O <=> Deoxycytidine + Orthophosphate (R01664, EC 3.1.3.5). Catalysed by 5'-nucleotidase: LMOf2365_0148.
  Butanoylphosphate <=> Butanoic acid. ATP + Butanoic acid <=> ADP + Butanoylphosphate (R01688, EC 2.7.2.7). Catalysed by butyrate kinase: LMOf2365_1387.
  (R)-S-Lactoylglutathione <=> (R)-Lactate. (R)-S-Lactoylglutathione + H2O <=> Glutathione + (R)-Lactate (R01736, EC 3.1.2.6). Catalysed by hydroxyacylglutathione hydrolase: LMOf2365_2199.
  O-Acetyl-L-homoserine <=> L-Homoserine. Acetyl-CoA + L-Homoserine <=> CoA + O-Acetyl-L-homoserine (R01776, EC 2.3.1.31). Catalysed by homoserine O-acetyltransferase/O-succinyltransferase: metX.
  O-Acetyl-L-homoserine <=> L-Homocysteine. O-Acetyl-L-homoserine + Thiosulfate + Thioredoxin + H+ <=> L-Homocysteine + Sulfite + Thioredoxin disulfide + Acetate (R02026). Catalysed by cystathionine gamma-synthase: LMOf2365_1704; O-acetylhomoserine (thiol)-lyase: LMOf2365_0624.
  (S)-Lactaldehyde <=> Methylglyoxal. (S)-Lactaldehyde + NADP+ <=> Methylglyoxal + NADPH + H+ (R02260, EC 1.1.1.283). Catalysed by methylglyoxal/glyoxal reductase: LMOf2365_0842.
  Nicotinamide-beta-riboside <=> Nicotinamide. Nicotinamide-beta-riboside + Orthophosphate <=> Nicotinamide + alpha-D-Ribose 1-phosphate (R02294, EC 2.4.2.1). Catalysed by purine-nucleoside phosphorylase: LMOf2365_1983; purine-nucleoside phosphorylase: deoD.
  Nicotinamide-beta-riboside <=> Nicotinamide D-ribonucleotide. Nicotinamide D-ribonucleotide + H2O <=> Nicotinamide-beta-riboside + Orthophosphate (R02323, EC 3.1.3.5). Catalysed by 5'-nucleotidase: LMOf2365_0148.
  Nicotinamide D-ribonucleotide <=> NAD+. ATP + Nicotinamide D-ribonucleotide <=> Diphosphate + NAD+ (R00137, EC 2.7.7.18). Catalysed by nicotinate-nucleotide adenylyltransferase: nadD.
  Propane-1,2-diol <=> Propanal. Propane-1,2-diol <=> Propanal + H2O (R02376, EC 4.2.1.28). Catalysed by propanediol dehydratase large subunit: pduC (LMOf2365_1161); propanediol dehydratase medium subunit: pduD (LMOf2365_1162); propanediol dehydratase small subunit: pduE (LMOf2365_1163).
  Propane-1-ol <=> Propanal. Propane-1-ol + NAD+ <=> Propanal + NADH + H+ (R02377, EC 1.1.1.202). Catalysed by 1-propanol dehydrogenase: pduQ (LMOf2365_1174).
  L-Rhamnose <=> L-Rhamnulose (R02437, EC 5.3.1.14). Catalysed by L-rhamnose isomerase: rhaA (LMOf2365_2838).
  L-Rhamnulose <=> L-Rhamnulose 1-phosphate. ATP + L-Rhamnulose <=> ADP + L-Rhamnulose 1-phosphate (R03014, EC 2.7.1.5). Catalysed by rhamnulokinase: rhaB.
  L-Rhamnulose 1-phosphate <=> Glycerone phosphate. L-Rhamnulose 1-phosphate <=> Glycerone phosphate + (S)-Lactaldehyde (R02263, EC 4.1.2.19). Catalysed by rhamnulose-1-phosphate aldolase: rhaD.
  Deoxycytidine <=> Deoxyuridine. Deoxycytidine + H2O <=> Deoxyuridine + Ammonia (R02485, EC 3.5.4.5). Catalysed by cytidine deaminase: cdd.
  Deoxyuridine <=> dUMP. ATP + Deoxyuridine <=> ADP + dUMP (R02099, EC 2.7.1.21). Catalysed by thymidine kinase: LMOf2365_2517.
  Deoxyuridine <=> dUMP. dUMP + H2O <=> Deoxyuridine + Orthophosphate (R02102, EC 3.1.3.5). Catalysed by 5'-nucleotidase: LMOf2365_0148.
  Deoxyuridine <=> Uracil. Deoxyuridine + Orthophosphate <=> Uracil + 2-Deoxy-D-ribose 1-phosphate (R02484, EC 2.4.2.2, 2.4.2.1). Catalysed by pyrimidine-nucleoside phosphorylase: pyn; purine-nucleoside phosphorylase: LMOf2365_1983; purine-nucleoside phosphorylase: deoD.
  (R)-S-Lactoylglutathione <=> Methylglyoxal. (R)-S-Lactoylglutathione <=> Glutathione + Methylglyoxal (R02530, EC 4.4.1.5). Catalysed by lactoylglutathione lyase: LMOf2365_0426, LMOf2365_1111, LMOf2365_1897, LMOf2365_2200.
  Mannitol <=> D-Mannitol 1-phosphate. Protein N(pi)-phospho-L-histidine + Mannitol <=> Protein histidine + D-Mannitol 1-phosphate (R02704, EC 2.7.1.197). Catalysed by mannitol PTS system EIIA component: LMOf2365_2785; mannitol PTS system EIICBA or EIICB component: mtlA (LMOf2365_2787).
  beta-D-Fructose 6-phosphate <=> alpha-D-Glucose 6-phosphate. alpha-D-Glucose 6-phosphate <=> beta-D-Fructose 6-phosphate (R02740, EC 5.3.1.9). Catalysed by glucose-6-phosphate isomerase: pgi.
  2-Deoxy-D-ribose 1-phosphate <=> 2-Deoxy-D-ribose 5-phosphate (R02749, EC 5.4.2.7). Catalysed by phosphopentomutase: deoB.
  2-Deoxy-D-ribose 5-phosphate <=> D-Glyceraldehyde 3-phosphate. 2-Deoxy-D-ribose 5-phosphate <=> D-Glyceraldehyde 3-phosphate + Acetaldehyde (R01066, EC 4.1.2.4). Catalysed by deoxyribose-phosphate aldolase: deoC (LMOf2365_2018).
  3-Oxoacyl-[acyl-carrier protein] <=> (3R)-3-Hydroxyacyl-[acyl-carrier protein]. (3R)-3-Hydroxyacyl-[acyl-carrier protein] + NADP+ <=> 3-Oxoacyl-[acyl-carrier protein] + NADPH + H+ (R02767, EC 1.1.1.100). Catalysed by 3-oxoacyl-[acyl-carrier protein] reductase: LMOf2365_1413, fabG, LMOf2365_2806.
  (3R)-3-Hydroxyacyl-[acyl-carrier protein] <=> trans-2,3-Dehydroacyl-[acyl-carrier protein]. (3R)-3-Hydroxyacyl-[acyl-carrier protein] <=> trans-2,3-Dehydroacyl-[acyl-carrier protein] + H2O (R10208, EC 4.2.1.59). Catalysed by 3-hydroxyacyl-[acyl-carrier-protein] dehydratase: fabZ.
  UDP-N-acetylmuramoyl-L-alanine <=> UDP-N-acetylmuramoyl-L-alanyl-D-glutamate. ATP + UDP-N-acetylmuramoyl-L-alanine + D-Glutamate <=> ADP + Orthophosphate + UDP-N-acetylmuramoyl-L-alanyl-D-glutamate (R02783, EC 6.3.2.9). Catalysed by UDP-N-acetylmuramoylalanine--D-glutamate ligase: murD (LMOf2365_2068).
  UDP-N-acetylmuramoyl-L-alanyl-gamma-D-glutamyl-L-lysine <=> UDPMurNAc(oyl-L-Ala-D-gamma-Glu-L-Lys-D-Ala-D-Ala). ATP + UDP-N-acetylmuramoyl-L-alanyl-gamma-D-glutamyl-L-lysine + D-Alanyl-D-alanine <=> ADP + Orthophosphate + UDPMurNAc(oyl-L-Ala-D-gamma-Glu-L-Lys-D-Ala-D-Ala) (R04573, EC 6.3.2.10). Catalysed by UDP-N-acetylmuramoyl-tripeptide--D-alanyl-D-alanine ligase: murF.
  UDPMurNAc(oyl-L-Ala-D-gamma-Glu-L-Lys-D-Ala-D-Ala) <=> MurAc(oyl-L-Ala-D-gamma-Glu-L-Lys-D-Ala-D-Ala)-diphospho-undecaprenol. UDPMurNAc(oyl-L-Ala-D-gamma-Glu-L-Lys-D-Ala-D-Ala) + di-trans,poly-cis-Undecaprenyl phosphate <=> UMP + MurAc(oyl-L-Ala-D-gamma-Glu-L-Lys-D-Ala-D-Ala)-diphospho-undecaprenol (R05629, EC 2.7.8.13). Catalysed by phospho-N-acetylmuramoyl-pentapeptide-transferase: mraY.
  MurAc(oyl-L-Ala-D-gamma-Glu-L-Lys-D-Ala-D-Ala)-diphospho-undecaprenol <=> Undecaprenyl-diphospho-N-acetylmuramoyl-(N-acetylglucosamine)-L-alanyl-gamma-D-glutamyl-L-lysyl-D-alanyl-D-alanine. MurAc(oyl-L-Ala-D-gamma-Glu-L-Lys-D-Ala-D-Ala)-diphospho-undecaprenol + UDP-N-acetyl-alpha-D-glucosamine <=> Undecaprenyl-diphospho-N-acetylmuramoyl-(N-acetylglucosamine)-L-alanyl-gamma-D-glutamyl-L-lysyl-D-alanyl-D-alanine + UDP (R05662, EC 2.4.1.227). Catalysed by UDP-N-acetylglucosamine--N-acetylmuramyl-(pentapeptide) pyrophosphoryl-undecaprenol N-acetylglucosamine transferase: murG.
  XTP <=> Xanthosine 5'-phosphate. XTP + H2O <=> Xanthosine 5'-phosphate + Diphosphate (R02720, EC 3.6.1.66). Catalysed by XTP/dITP diphosphohydrolase: LMOf2365_1248.
  Pantetheine <=> Pantetheine 4'-phosphate. ATP + Pantetheine <=> ADP + Pantetheine 4'-phosphate (R02971, EC 2.7.1.33). Catalysed by type I pantothenate kinase: coaA; type III pantothenate kinase: LMOf2365_0232.
  3-Mercaptolactate <=> Mercaptopyruvate. 3-Mercaptolactate + NAD+ <=> Mercaptopyruvate + NADH + H+ (R03104, EC 1.1.1.27). Catalysed by L-lactate dehydrogenase: ldh-1, ldh-2, LMOf2365_1691.
  UDP-N-acetylmuramoyl-L-alanine <=> UDP-N-acetylmuramate. ATP + UDP-N-acetylmuramate + L-Alanine <=> ADP + Orthophosphate + UDP-N-acetylmuramoyl-L-alanine (R03193, EC 6.3.2.8). Catalysed by UDP-N-acetylmuramate--alanine ligase: murC (LMOf2365_1627).
  O-Acetyl-L-homoserine <=> L-Cystathionine. O-Acetyl-L-homoserine + L-Cysteine <=> L-Cystathionine + Acetate (R03217, EC 2.5.1.48). Catalysed by cystathionine gamma-synthase: LMOf2365_1704.
  2',3'-Cyclic AMP <=> 3'-AMP. 2',3'-Cyclic AMP + H2O <=> 3'-AMP (R03537, EC 3.1.4.16). Catalysed by 2',3'-cyclic-nucleotide 2'-phosphodiesterase: LMOf2365_1420.
  2',3'-Cyclic UMP <=> 3'-UMP. 2',3'-Cyclic UMP + H2O <=> 3'-UMP (R03538, EC 3.1.4.16). Catalysed by 2',3'-cyclic-nucleotide 2'-phosphodiesterase: LMOf2365_1420.
  Carbamate <=> Carbamoyl phosphate. ATP + Carbamate <=> ADP + Carbamoyl phosphate (R01395, EC 2.7.2.2, 6.3.5.5). Catalysed by carbamate kinase: arcC; carbamoyl-phosphate synthase large subunit: carB; carbamoyl-phosphate synthase small subunit: carA.
  D-Allose 6-phosphate <=> D-Allulose 6-phosphate (R09030, EC 5.3.1.6). Catalysed by ribose 5-phosphate isomerase B: rpiB-1, rpiB-2, rpiB-3, rpiB-4.
  L-Selenocysteine <=> L-Alanine + Hydrogen selenide. L-Selenocysteine + Reduced acceptor <=> Hydrogen selenide + L-Alanine + Acceptor (R03599, EC 4.4.1.16). Catalysed by cysteine desulfurase / selenocysteine lyase: LMOf2365_2384.
  Phylloquinone <=> Phylloquinol. Phylloquinone + NADH + H+ <=> Phylloquinol + NAD+ (R03816, EC 1.6.5.2). Catalysed by NAD(P)H dehydrogenase (quinone): LMOf2365_1816; NAD(P)H dehydrogenase (quinone): LMOf2365_0474.
  Glutaminyl-tRNA <=> L-Glutamyl-tRNA(Gln). Glutaminyl-tRNA + L-Glutamate + Orthophosphate + ADP <=> L-Glutamyl-tRNA(Gln) + L-Glutamine + ATP + H2O (R03905, EC 6.3.5.7). Catalysed by aspartyl-tRNA(Asn)/glutamyl-tRNA(Gln) amidotransferase subunit A: gatA (LMOf2365_1780); aspartyl-tRNA(Asn)/glutamyl-tRNA(Gln) amidotransferase subunit B: gatB (LMOf2365_1779); aspartyl-tRNA(Asn)/glutamyl-tRNA(Gln) amidotransferase subunit C: gatC (LMOf2365_1781).
  L-Glutamyl-tRNA(Gln) <=> L-Glutamate. ATP + L-Glutamate + tRNA(Gln) <=> AMP + Diphosphate + L-Glutamyl-tRNA(Gln) (R03651, EC 6.1.1.24). Catalysed by nondiscriminating glutamyl-tRNA synthetase: gltX.
  2',3'-Cyclic CMP <=> 3'-CMP. 2',3'-Cyclic CMP + H2O <=> 3'-CMP (R03929, EC 3.1.4.16). Catalysed by 2',3'-cyclic-nucleotide 2'-phosphodiesterase: LMOf2365_1420.
  O-1-Alk-1-enyl-2-acyl-sn-glycero-3-phosphoethanolamine <=> 1-Alkenyl-2-acylglycerol. O-1-Alk-1-enyl-2-acyl-sn-glycero-3-phosphoethanolamine + H2O <=> 1-Alkenyl-2-acylglycerol + Ethanolamine phosphate (R07381, EC 3.1.4.3). Catalysed by phospholipase C: plcB.
  L-Selenocysteine <=> L-Selenocystathionine. O-Phosphorylhomoserine + L-Selenocysteine <=> L-Selenocystathionine + Orthophosphate (R04944, EC 2.5.1.48). Catalysed by cystathionine gamma-synthase: LMOf2365_1704.
  L-Selenocystathionine <=> Selenohomocysteine. L-Selenocystathionine + H2O <=> Selenohomocysteine + Ammonia + Pyruvate (R04941, EC 4.4.1.13). Catalysed by cysteine-S-conjugate beta-lyase: LMOf2365_1703; cysteine-S-conjugate beta-lyase: LMOf2365_2341.
  Selenohomocysteine <=> L-Selenomethionine. Selenohomocysteine + 5-Methyltetrahydropteroyltri-L-glutamate <=> L-Selenomethionine + Tetrahydropteroyltri-L-glutamate (R09365, EC 2.1.1.13, 2.1.1.14). Catalysed by 5-methyltetrahydropteroyltriglutamate--homocysteine methyltransferase: metE; methionine synthase / methylenetetrahydrofolate reductase (NADH): LMOf2365_1702.
  L-Selenomethionine <=> Selenomethionyl-tRNA(Met). ATP + L-Selenomethionine + tRNA(Met) <=> AMP + Diphosphate + Selenomethionyl-tRNA(Met) (R04773, EC 6.1.1.10). Catalysed by methionyl-tRNA synthetase: metG (LMOf2365_0188).
  L-Selenocysteine <=> L-Selenocystathionine. O-Succinyl-L-homoserine + L-Selenocysteine <=> L-Selenocystathionine + Succinate (R04946, EC 2.5.1.48). Catalysed by cystathionine gamma-synthase: LMOf2365_1704.
  2',3'-Cyclic GMP <=> Guanosine 3'-phosphate. 2',3'-Cyclic GMP + H2O <=> Guanosine 3'-phosphate (R05135, EC 3.1.4.16). Catalysed by 2',3'-cyclic-nucleotide 2'-phosphodiesterase: LMOf2365_1420.
  trans-3-Chloroallyl aldehyde <=> trans-3-Chloro-2-propene-1-ol. trans-3-Chloro-2-propene-1-ol + NAD+ <=> trans-3-Chloroallyl aldehyde + NADH + H+ (R05233, EC 1.1.1.1). Catalysed by acetaldehyde dehydrogenase / alcohol dehydrogenase: adhE.
  cis-3-Chloroallyl aldehyde <=> cis-3-Chloro-2-propene-1-ol. cis-3-Chloro-2-propene-1-ol + NAD+ <=> cis-3-Chloroallyl aldehyde + NADH + H+ (R05234, EC 1.1.1.1). Catalysed by acetaldehyde dehydrogenase / alcohol dehydrogenase: adhE.
  4-Chlorocatechol <=> 5-Chloro-2-hydroxymuconic semialdehyde. 4-Chlorocatechol + Oxygen <=> 5-Chloro-2-hydroxymuconic semialdehyde (R05406, EC 1.13.11.2). Catalysed by catechol 2,3-dioxygenase: LMOf2365_0677.
  Cobalt-precorrin 3 <=> Cobalt-precorrin 4. Cobalt-precorrin 3 + S-Adenosyl-L-methionine <=> Cobalt-precorrin 4 + S-Adenosyl-L-homocysteine (R05809, EC 2.1.1.131). Catalysed by precorrin-3B C17-methyltransferase / cobalt-factor III methyltransferase: cobJ.
  D-Sorbitol <=> Sorbitol 6-phosphate. Protein N(pi)-phospho-L-histidine + D-Sorbitol <=> Protein histidine + Sorbitol 6-phosphate (R05820, EC 2.7.1.198). Catalysed by glucitol/sorbitol PTS system EIIA component: srlB (LMOf2365_0571); glucitol/sorbitol PTS system EIIB component: srlE (LMOf2365_0572); glucitol/sorbitol PTS system EIIC component: srlA (LMOf2365_0573).
  (R)-Lipoate <=> Lipoyl-AMP. ATP + (R)-Lipoate <=> Diphosphate + Lipoyl-AMP (R07770, EC 6.3.1.20). Catalysed by lipoate---protein ligase: LMOf2365_0788, LMOf2365_0952.
  Linamarin <=> Acetone cyanohydrin. Linamarin + H2O <=> Acetone cyanohydrin + beta-D-Glucose (R10040, EC 3.2.1.21). Catalysed by beta-glucosidase: bglX-1, bglX-2; beta-glucosidase: LMOf2365_0388.
  (S)-2-Aminobutanoate <=> 2-Oxobutanoate. (S)-2-Aminobutanoate + 2-Oxoglutarate <=> 2-Oxobutanoate + L-Glutamate (R10991, EC 2.6.1.42). Catalysed by branched-chain amino acid aminotransferase: ilvE.
  (S)-2-Aminobutanoate <=> gamma-L-Glutamyl-L-2-aminobutyrate. ATP + L-Glutamate + (S)-2-Aminobutanoate <=> ADP + Orthophosphate + gamma-L-Glutamyl-L-2-aminobutyrate (R10993, EC 6.3.2.2). Catalysed by glutamate---cysteine ligase: LMOf2365_2760.
  (R)-Lipoate <=> Enzyme N6-(lipoyl)lysine. ATP + (R)-Lipoate + [Lipoyl-carrier protein]-L-lysine <=> Protein N6-(lipoyl)lysine + AMP + Diphosphate (R11143, EC 6.3.1.20). Catalysed by lipoate---protein ligase: LMOf2365_0788, LMOf2365_0952.
  Isomaltose <=> D-Glucose. Isomaltose + H2O <=> alpha-D-Glucose + D-Glucose (R01718, EC 3.2.1.10). Catalysed by oligo-1,6-glucosidase: malL-1, malL-2.
  Acyl-[acyl-carrier protein] <=> Acyl phosphate. Acyl-[acyl-carrier protein] + Orthophosphate <=> Acyl phosphate + Acyl-carrier protein (R12240, EC 2.3.1.274). Catalysed by phosphate acyltransferase: plsX (LMOf2365_1837).
  (R)-Lipoate <=> Lipoylprotein. ATP + (R)-Lipoate + Glycine cleavage system H <=> Lipoylprotein + AMP + Diphosphate (R12433, EC 6.3.1.20). Catalysed by lipoate---protein ligase: LMOf2365_0788, LMOf2365_0952.
  Dihydrolipoate <=> Dihydrolipoyl-AMP. ATP + Dihydrolipoate <=> Dihydrolipoyl-AMP + Diphosphate (R12434). Catalysed by lipoate---protein ligase: LMOf2365_0788, LMOf2365_0952.
  Daidzin <=> Daidzein. Daidzin + H2O <=> Daidzein + beta-D-Glucose (R13051, EC 3.2.1.21). Catalysed by beta-glucosidase: bglX-1, bglX-2; beta-glucosidase: LMOf2365_0388.
  Acyl-[acyl-carrier protein] + Malonyl-[acyl-carrier protein] <=> 3-Oxoacyl-[acyl-carrier protein] + CO2 + Acyl-carrier protein (R02768, EC 2.3.1.179). Catalysed by 3-oxoacyl-[acyl-carrier-protein] synthase II: fabF.

## Other genes on the map
  atpB (LMOf2365_2508): ATP synthase F0, A subunit [K02108]
  atpF (LMOf2365_2506): ATP synthase F0, B subunit [K02109]
  LMOf2365_0105: ATP synthase F0, C subunit family protein [K02110]
  atpE (LMOf2365_2507): ATP synthase F0, C subunit [K02110]
  atpA-1 (LMOf2365_0107): ATP synthase F1, alpha subunit [K02111; EC 7.1.2.2, 7.2.2.1]
  atpA-2 (LMOf2365_2504): ATP synthase F1, alpha subunit [K02111; EC 7.1.2.2, 7.2.2.1]
  atpD-1 (LMOf2365_0109): ATP synthase F1, beta subunit [K02112; EC 7.1.2.2, 7.2.2.1]
  atpD-2 (LMOf2365_2502): ATP synthase F1, beta subunit [K02112; EC 7.1.2.2, 7.2.2.1]
  LMOf2365_0106: putative ATP synthase F1, delta subunit [K02113]
  atpH (LMOf2365_2505): ATP synthase F1, delta subunit [K02113]
  LMOf2365_0110: putative ATP synthase F1, epsilon subunit [K02114]
  atpC (LMOf2365_2501): ATP synthase F1, epsilon subunit [K02114]
  LMOf2365_0108: putative ATP synthase F1, gamma subunit [K02115]
  atpG (LMOf2365_2503): ATP synthase F1, gamma subunit [K02115]
  nagB (LMOf2365_0977): glucosamine-6-phosphate isomerase [K02564; EC 3.5.99.6]
  LMOf2365_2328: putative glucosamine-6-phosphate isomerase [K02564; EC 3.5.99.6]
  LMOf2365_2363: pyridine nucleotide-disulfide oxidoreductase family protein [K03885; EC 1.6.5.9]
  LMOf2365_2611: pyridine nucleotide-disulfide oxidoreductase family protein [K03885; EC 1.6.5.9]
  LMOf2365_1921: penicillin-binding protein [K05366; EC 2.4.99.28, 3.4.16.4]
  LMOf2365_2742: D-alanyl-D-alanine carboxypeptidase [K07258; EC 3.4.16.4]
  LMOf2365_1883: putative D-alanyl-D-alanine carboxypeptidase [K07260; EC 3.4.17.14]
  LMOf2365_2071: penicillin-binding protein [K08724]
  LMOf2365_0306: aminotransferase, class I [K08969; EC 2.6.1.117]
  LMOf2365_2262: penicillin-binding protein [K12555; EC 2.4.99.28, 3.4.16.4]
  LMOf2365_1457: penicillin-binding protein [K21465]

## Modules complete in this genome
  Valine/isoleucine biosynthesis, pyruvate => valine / 2-oxobutanoate => isoleucine (M00019)
  Cysteine biosynthesis, serine => cysteine (M00021)
  Shikimate pathway, phosphoenolpyruvate + erythrose-4P => chorismate (M00022)
  Tryptophan biosynthesis, chorismate => tryptophan (M00023)
  Tetrahydrofolate biosynthesis, GTP => THF (M00126)
  C10-C20 isoprenoid biosynthesis, bacteria (M00364)
  Histidine biosynthesis, PRPP => histidine (M00026)
  Ornithine biosynthesis, glutamate => ornithine (M00028)
  De novo purine biosynthesis, PRPP + glutamine => IMP (M00048)
  Adenine ribonucleotide biosynthesis, IMP => ADP,ATP (M00049)
  Guanine ribonucleotide biosynthesis, IMP => GDP,GTP (M00050)
  Pyrimidine ribonucleotide biosynthesis, UMP => UDP/UTP,CDP/CTP (M00052)
  Deoxyribonucleotide biosynthesis, ADP/GDP/CDP/UDP => dATP/dGTP/dCTP/dUTP (M00053)
  C1-unit interconversion, prokaryotes (M00140)
  Citrate cycle, first carbon oxidation, oxaloacetate => 2-oxoglutarate (M00010)
  Glycolysis, core module involving three-carbon compounds (M00002)
  Pentose phosphate pathway (Pentose phosphate cycle) (M00004)
  PRPP biosynthesis, ribose-5P => PRPP (M00005)
  Pentose phosphate pathway, oxidative phase, glucose-6P => ribulose-5P (M00006)
  Glycolysis (Embden-Meyerhof pathway), glucose => pyruvate (M00001)
  NAD biosynthesis, aspartate => quinolinate => NAD (M00115)
  Menaquinone biosynthesis, chorismate (+ polyprenyl-PP) => menaquinol (M00116)
  Pantothenate biosynthesis, valine/L-aspartate => pantothenate (M00119)
  Lysine biosynthesis, acetyl-DAP pathway, aspartate => lysine (M00525)
  Pentose phosphate pathway, non-oxidative phase, fructose-6P => ribose-5P (M00007)
  Proline biosynthesis, glutamate => proline (M00015)
  Methionine biosynthesis, aspartate => homoserine => methionine (M00017)
  Threonine biosynthesis, aspartate => homoserine => threonine (M00018)
  Coenzyme A biosynthesis, pantothenate => CoA (M00120)
  C5 isoprenoid biosynthesis, non-mevalonate pathway (M00096)
  UDP-Glc biosynthesis, Glc => UDP-Glc (M00549)
  Glycine cleavage system (M00621)
  Cytochrome aa3-600 menaquinol oxidase (M00416)
  Isoleucine biosynthesis, threonine => 2-oxobutanoate => isoleucine (M00570)
  F-type ATPase, prokaryotes and chloroplasts (M00157)
  Phosphate acetyltransferase-acetate kinase pathway, acetyl-CoA => acetate (M00579)
  Leucine biosynthesis, 2-oxoisovalerate => 2-oxoisocaproate (M00432)
  Fatty acid biosynthesis, initiation (M00082)
  Fatty acid biosynthesis, elongation (M00083)
  Pyruvate oxidation, pyruvate => acetyl-CoA (M00307)
  Arginine biosynthesis, ornithine => arginine (M00844)
  Molybdenum cofactor biosynthesis, GTP => molybdenum cofactor (M00880)
  Pyrimidine deoxyribonucleotide biosynthesis, UDP => dTTP (M00938)
  Heme biosynthesis, bacteria, glutamyl-tRNA => coproporphyrin III => heme (M00926)
  UDP-GlcNAc biosynthesis, prokaryotes, Fru-6P => UDP-GlcNAc (M00909)
  Pyridoxal phosphate biosynthesis, R5P + glyceraldehyde-3P + glutamine => pyridoxal-P (M00916)
  Thiamine salvage pathway, HMP/HET => TMP (M00899)
  Cobalamin biosynthesis, anaerobic, uroporphyrinogen III => sirohydrochlorin => cobyrinate a,c-diamide (M00924)
  UDP-MurNAc biosynthesis, Fru-6P => UDP-MurNAc (M00995)

## Related pathways
  Glycolysis / Gluconeogenesis; Citrate cycle (TCA cycle); Pentose phosphate pathway; Pentose and glucuronate interconversions; Fructose and mannose metabolism; Galactose metabolism; Fatty acid biosynthesis; Fatty acid degradation; Secondary bile acid biosynthesis; Ubiquinone and other terpenoid-quinone biosynthesis; Oxidative phosphorylation; Arginine biosynthesis; Purine metabolism; Pyrimidine metabolism; Alanine, aspartate and glutamate metabolism; Glycine, serine and threonine metabolism; Monobactam biosynthesis; Cysteine and methionine metabolism; Valine, leucine and isoleucine degradation; Valine, leucine and isoleucine biosynthesis; Lysine biosynthesis; Lysine degradation; Arginine and proline metabolism; Carbapenem biosynthesis; Histidine metabolism; Tyrosine metabolism; Phenylalanine metabolism; Benzoate degradation; Tryptophan metabolism; Phenylalanine, tyrosine and tryptophan biosynthesis; Novobiocin biosynthesis; beta-Alanine metabolism; Taurine and hypotaurine metabolism; Selenocompound metabolism; Cyanoamino acid metabolism; D-Amino acid metabolism; Glutathione metabolism; Starch and sucrose metabolism; Other glycan degradation; Amino sugar and nucleotide sugar metabolism; Streptomycin biosynthesis; O-Antigen nucleotide sugar biosynthesis; O-Antigen repeat unit biosynthesis; Exopolysaccharide biosynthesis; Peptidoglycan biosynthesis; Teichoic acid biosynthesis; Glycerolipid metabolism; Inositol phosphate metabolism; Glycerophospholipid metabolism; Pyruvate metabolism; Xylene degradation; Chloroalkane and chloroalkene degradation; Naphthalene degradation; Aminobenzoate degradation; Glyoxylate and dicarboxylate metabolism; Propanoate metabolism; Styrene degradation; Butanoate metabolism; C5-Branched dibasic acid metabolism; One carbon pool by folate; Methane metabolism; Carbon fixation by Calvin cycle; Other carbon fixation pathways; Thiamine metabolism; Riboflavin metabolism; Vitamin B6 metabolism; Nicotinate and nicotinamide metabolism; Pantothenate and CoA biosynthesis; Biotin metabolism; Lipoic acid metabolism; Folate biosynthesis; Porphyrin metabolism; Terpenoid backbone biosynthesis; Carotenoid biosynthesis; Nitrogen metabolism; Sulfur metabolism; Degradation of flavonoids; Biosynthesis of various plant secondary metabolites
